Pentose and glucuronate interconversions - Streptomyces malaysiensis subsp. malaysiensis CGMCC0516
KEGG pathway sauo00040
Organism: Streptomyces malaysiensis subsp. malaysiensis CGMCC0516 (Prokaryotes > Bacteria > Actinomycetota > Streptomyces)
Projected from a reference pathway through KEGG orthologs, so not all of it need apply to this organism.
Only part of this genome's gene assignments is listed here.
Class: Metabolism > Carbohydrate metabolism

Reactions:
* UDP-glucose <=> UDP-glucuronate. UDP-glucose + H2O + 2 NAD+ <=> UDP-glucuronate + 2 NADH + 2 H+ (R00286, EC 1.1.1.22). Catalysed by UDPglucose 6-dehydrogenase: BV401_06675, BV401_19265.
* Xylitol <=> D-Xylulose. Xylitol + NAD+ <=> D-Xylulose + NADH + H+ (R01896, EC 1.1.1.14). Catalysed by L-iditol 2-dehydrogenase: BV401_18245, BV401_40215.
* D-Xylulose <=> D-Xylulose 5-phosphate. ATP + D-Xylulose <=> ADP + D-Xylulose 5-phosphate (R01639, EC 2.7.1.17). Catalysed by xylulokinase: BV401_15745, BV401_37555, BV401_40835.
* Pectin => Pectate. Pectin + n H2O <=> n Methanol + Pectate (R02362, EC 3.1.1.11). Catalysed by pectinesterase: BV401_40845.
* D-Glucose 1-phosphate => UDP-glucose. UTP + D-Glucose 1-phosphate <=> Diphosphate + UDP-glucose (R00289, EC 2.7.7.9). Catalysed by UTP--glucose-1-phosphate uridylyltransferase: BV401_27295.
* D-Fructuronate <=> D-Mannonate. D-Mannonate + NAD+ <=> D-Fructuronate + NADH + H+ (R02454, EC 1.1.1.57). Catalysed by fructuronate reductase: BV401_40225.
* D-Mannonate <=> 2-Dehydro-3-deoxy-D-gluconate. D-Mannonate <=> 2-Dehydro-3-deoxy-D-gluconate + H2O (R05606, EC 4.2.1.8). Catalysed by mannonate dehydratase: BV401_08445, BV401_09755, BV401_40230.
* L-Xylulose <=> L-Xylulose 1-phosphate. ATP + L-Xylulose <=> ADP + L-Xylulose 1-phosphate (R01902, EC 2.7.1.5). Catalysed by rhamnulokinase: BV401_37040.
* L-Xylulose <=> L-Lyxose (R01906, EC 5.3.1.-). Catalysed by L-rhamnose isomerase / sugar isomerase: BV401_37050.
* 2-Dehydro-3-deoxy-D-xylonate => 2,5-Dioxopentanoate. 2-Dehydro-3-deoxy-D-xylonate <=> 2,5-Dioxopentanoate + H2O (R09186, EC 4.2.1.141). Catalysed by 2-dehydro-3-deoxy-D-arabinonate dehydratase: BV401_05820.
* D-Xylose <=> D-Xylulose (R01432, EC 5.3.1.5). Catalysed by xylose isomerase: BV401_40840.
* Xylitol => D-Xylose. Xylitol + Oxygen <=> D-Xylose + Hydrogen peroxide (R07152, EC 1.1.3.41). Catalysed by alditol oxidase: BV401_38490.
* Pectate => 4-(4-Deoxy-alpha-D-gluc-4-enuronosyl)-D-galacturonate. Pectate <=> 4-(4-Deoxy-alpha-D-gluc-4-enuronosyl)-D-galacturonate + Pectate (R02361, EC 4.2.2.2). Catalysed by pectate lyase: BV401_15395; pectate lyase: BV401_30835.
* D-Ribulose 5-phosphate <=> D-Xylulose 5-phosphate (R01529, EC 5.1.3.1). Catalysed by ribulose-phosphate 3-epimerase: BV401_36695.
* D-Ribulose <=> D-Ribulose 5-phosphate. ATP + D-Ribulose <=> ADP + D-Ribulose 5-phosphate (R01526, EC 2.7.1.47). Catalysed by D-ribulokinase: BV401_09150.
* D-Ribulose 1-phosphate <=> Glycerone phosphate + Glycolaldehyde (R12696, EC 4.1.2.17). Catalysed by L-fuculose-phosphate aldolase: BV401_12505.
